De Novo Triacylglycerol Biosynthesis TG(20:0/20:3(8Z,11Z,14Z)/22:5(4Z,7Z,10Z,13Z,16Z)) (SMP0033845, PW034747)

Organism: Homo sapiens
Category: Metabolic

Description:
A triglyceride (TG, triacylglycerol, TAG, or triacylglyceride) is an ester derived from glycerol and three fatty acids. Triglycerides are the main constituents of body fat in humans and other animals, as well as vegetable fat. They are also present in the blood to enable the bidirectional transference of adipose fat and blood glucose from the liver, and are a major component of human skin oils. (Wikipedia) De novo biosynthesis of triglycerides is also known as the phosphatidic acid pathway, and it is mainly associated with the liver and adipose tissue. All membrane-localized enzymes are coloured dark green in the image. First, dihydroxyacetone phosphate (or glycerone phosphate) from glycolysis is used by the cytosolic enzyme glycerol-3-phosphate dehydrogenase [NAD(+)] to synthesize sn-glycerol 3-phosphate. Second, the mitochondrial outer membrane enzyme glycerol-3-phosphate acyltransferase esterifies an acyl-group to the sn-1 position of sn-glycerol 3-phosphate to form 1-acyl-sn-glycerol 3-phosphate (lysophosphatidic acid or LPA). The next three steps are localized to the endoplasmic reticulum membrane. The enzyme 1-acyl-sn-glycerol-3-phosphate acyltransferase converts LPA into phosphatidic acid (1,2-diacyl-sn-glycerol 3-phosphate) by esterifying an acyl-group to the sn-2 position of the glycerol backbone. Next, magnesium-dependent phosphatidate phosphatase catalyzes the conversion of phosphatidic acid into diacylglycerol. Last, the enzyme diacylglycerol O-acyltransferase synthesizes triacylglycerol from diacylglycerol and a fatty acyl-CoA.

Reactions:
1. NADH + Dihydroxyacetone phosphate + Hydrogen Ion => NAD + Glycerol 3-phosphate; catalyst: Glycerol-3-phosphate dehydrogenase [NAD(+)], cytoplasmic (GPD1)
2. Eicosanoyl-CoA + Glycerol 3-phosphate => Coenzyme A + LPA(20:0/0:0); catalyst: Glycerol-3-phosphate acyltransferase 1, mitochondrial (GPAM)
3. LPA(20:0/0:0) + Dihomo-gamma-Linolenoyl-CoA => Coenzyme A + PA(20:0/20:3(8Z,11Z,14Z)); catalyst: 1-acyl-sn-glycerol-3-phosphate acyltransferase alpha (AGPAT1)
4. Water + PA(20:0/20:3(8Z,11Z,14Z)) => DG(20:0/20:3(8Z,11Z,14Z)/0:0) + Phosphate; catalyst: Phosphatidate phosphatase LPIN1 (LPIN1)
5. DG(20:0/20:3(8Z,11Z,14Z)/0:0) + Osbondoyl-CoA => Coenzyme A + TG(20:0/20:3(8Z,11Z,14Z)/22:5(4Z,7Z,10Z,13Z,16Z)); catalyst: Diacylglycerol O-acyltransferase 1 (DGAT1)

Linked pathways:
Glycolysis via Dihydroxyacetone phosphate

Proteins:
Glycerol-3-phosphate acyltransferase 1, mitochondrial (GPAM, Q9HCL2); Glycerol-3-phosphate dehydrogenase [NAD(+)], cytoplasmic (GPD1, P21695); 1-acyl-sn-glycerol-3-phosphate acyltransferase alpha (AGPAT1, Q99943); Diacylglycerol O-acyltransferase 1 (DGAT1, O75907); Phosphatidate phosphatase LPIN1 (LPIN1, Q14693)

Metabolites:
Coenzyme A; DG(20:0/20:3(8Z,11Z,14Z)/0:0); Dihomo-gamma-Linolenoyl-CoA; Dihydroxyacetone phosphate; Eicosanoyl-CoA; Glycerol 3-phosphate; Hydrogen Ion; LPA(20:0/0:0); NAD; NADH; Osbondoyl-CoA; PA(20:0/20:3(8Z,11Z,14Z)); Phosphate; TG(20:0/20:3(8Z,11Z,14Z)/22:5(4Z,7Z,10Z,13Z,16Z)); Water

References:
PMID 18238778, PMID 21873652, PMID 16214399, PMID 8944226, PMID 24549054, PMID 7772607, PMID 14702039, PMID 17974005